protein (wtscott31/megasphaera-mjr8396c-gem): CMP-legionaminate biosynthesis I
Organism: Bifidobacterium adolescentis
3 reactions and 2 genes.

1. L-glutamine:D-fructose-6-phosphate isomerase (deaminating) (rxn00555_c0), EC 2.6.1.16
   L-Glutamine + D-fructose-6-phosphate ⇌ L-Glutamate + D-Glucosamine phosphate  (cytosol)
   Genes: WP_011742926.1
   KEGG R00768; MetaNetX MNXR106675

2. L-glutamine:D-fructose-6-phosphate isomerase (deaminating) (rxn15064_c0), EC 2.6.1.16
   L-Glutamine + 6-O-phosphonato-beta-D-fructofuranose ⇌ L-Glutamate + D-Glucosamine phosphate  (cytosol)
   Genes: WP_011742926.1

3. D-Glucosamine 1-phosphate 1,6-phosphomutase (rxn01485_c0), EC 5.4.2.10
   D-Glucosamine1-phosphate ⇌ D-Glucosamine phosphate  (cytosol)
   Genes: WP_011743613.1
   KEGG R02060; MetaNetX MNXR102526